KBase model GCF_000176855.2: Nicotinate and nicotinamide metabolism
Organism: Paracidovorax avenae ATCC 19860
12 reactions and 11 genes.
The model file names no subsystems; reactions are grouped by the subsystem or pathway that their identifiers have in BiGG, VMH, KEGG or MetaCyc, so a group may be only a fragment of its pathway.

1. Nicotinamide ribonucleotide phosphohydrolase (rxn01670_c0), EC 3.1.3.5
   H2O + Nicotinamide ribonucleotide -> Phosphate + N-Ribosylnicotinamide  (cytosol)
   Genes: ACAV_RS19440 and ACAV_RS19240

2. Nicotinamide amidohydrolase (rxn00938_c0), EC 3.5.1.19, 3.5.1.4
   H2O + Nicotinamide -> NH3 + Niacin  (cytosol)
   Genes: ACAV_RS04640

3. Nicotinate D-ribonucleotide:diphosphate phosphoribosyltransferase (rxn01265_c0), EC 2.4.2.11
   PPi + Nicotinate ribonucleotide <-> PRPP + Niacin  (cytosol)
   Genes: pncB [ACAV_RS09640] and pncB [ACAV_RS04635]

4. Nicotinate-nucleotide:pyrophosphate phosphoribosyltransferase (carboxylating) (rxn02402_c0), EC 2.4.2.19
   H+ + PRPP + Quinolinate -> CO2 + PPi + Nicotinate ribonucleotide  (cytosol)
   Genes: nadC [ACAV_RS18625]

5. Nicotinate D-ribonucleotide phosphohydrolase (rxn02400_c0), EC 3.1.3.5
   H2O + Nicotinate ribonucleotide -> Phosphate + Nicotinate D-ribonucleoside  (cytosol)
   Genes: ACAV_RS19440 and ACAV_RS19240

6. ATP:nicotinamide-nucleotide adenylyltransferase (rxn02155_c0), EC 2.7.7.1, 2.7.7.18
   ATP + Nicotinate ribonucleotide -> PPi + Deamido-NAD  (cytosol)

7. Deamido-NAD+:L-glutamine amido-ligase (AMP-forming) (rxn00190_c0), EC 6.3.5.1
   H2O + ATP + L-Glutamine + Deamido-NAD -> NAD + PPi + AMP + L-Glutamate + 2 H+  (cytosol)
   Genes: ACAV_RS10680 and ACAV_RS04630

8. deamido-NAD+:ammonia ligase (AMP-forming) (rxn00138_c0), EC 6.3.1.5, 6.3.5.1
   ATP + NH3 + Deamido-NAD -> NAD + PPi + AMP + 2 H+  (cytosol)
   Genes: ACAV_RS04630 and ACAV_RS10680

9. ATP:nicotinamide-nucleotide adenylyltransferase (rxn00105_c0), EC 2.7.7.1, 2.7.7.18
   ATP + Nicotinamide ribonucleotide <-> NAD + PPi  (cytosol)
   Genes: ACAV_RS04625

10. ATP:NAD+ 2'-phosphotransferase (rxn00077_c0), EC 2.7.1.23
   ATP + NAD <-> NADP + ADP + H+  (cytosol)
   Genes: ACAV_RS17405

11. L-aspartate:oxygen oxidoreductase (rxn00338_c0), EC 1.4.3.16
   O2 + L-Aspartate -> H2O2 + H+ + Iminoaspartate  (cytosol)
   Genes: nadB [ACAV_RS18570]

12. glycerone phosphate:iminosuccinate alkyltransferase (cyclizing) (rxn02988_c0), EC 2.5.1.72
   Glycerone-phosphate + Iminoaspartate -> 2 H2O + Phosphate + Quinolinate  (cytosol)
   Genes: nadA [ACAV_RS18620]